Reactions with no subsystem in Chlamydia pneumoniae
Subsystem of 83558.19 (emmamglass/Bacterial_Pathogens_GENRE_Database), a genome-scale metabolic model of Chlamydia pneumoniae. It holds 119 reactions and 61 genes.
Identifiers like fer:FNB15_04195 are KEGG genes, often of other species, which seem to stand in for this genome's matching genes.

reaction | equation | compartment | EC | gene rule | PMID
rxn03372_c: ATP:adenylylsulfate 3'-phosphotransferase | Adenylylselenate + ATP ⇌ 3'-Phosphoadenylylselenate + ADP + H+ | cytosol | 2.7.1.25 | fer:FNB15_04195 or nio:NITINOP_1277 or gox:GOX0926 | -
rxn31730_c: L-serine:tRNASec ligase (AMP-forming) | L-Serine + tRNA(Sec) + ATP ⇌ AMP + L-Seryl-tRNA(Sec) + 2 ADP + PPi | cytosol | 6.1.1.11 | cpn:CPn0870 | -
rxn04989_c: L-Phenylalanine,Tetrahydrobiopterin:Oxygen Oxidoreductase(4-Hydroxylating) | O2 + L-Phenylalanine + Tetrahydrobiopterin → 4a-Hydroxytetrahydrobiopterin + L-Tyrosine | cytosol | 1.14.16.1 | ccz:CCALI_01261 | -
rxn44864_c | L-Tyrosine ⇌ Dehydroalanine + Phenol | cytosol | - | - | -
rxn44667_c | 3-Chloro-L-alanine ⇌ H+ + Cl- + Dehydroalanine | cytosol | - | - | -
cofactor_rxn: Cofactor Pool | 0.005 PAN + 0.005 Mn2+ + 0.005 Na+ + 0.005 Ca2+ + 0.005 BIOT + 0.005 Pyridoxol + 0.005 Folate + 0.005 Nicotinamide + 0.005 ABEE + 0.005 Riboflavin + 0.005 Thiamin + 0.005 Co2+ + 0.005 Mg + 0.005 Fe2+ + 0.005 K+ + 0.005 Cl- + 0.005 Acetyl-CoA + 0.0005 CoA + 0.0005 FAD + 0.005 NAD + 0.005 NADH + 0.005 NADP + 0.005 NADPH + 0.005 ATP + 0.005 ADP + 0.5 Phosphate + 0.005 PPi + 0.005 GTP + 0.005 GDP → Cofactor Pool | cytosol | - | - | -
biomass_GmNeg: Biomass Reaction | 0.4 Protein biosynthesis + 0.15 RNA transcription + 0.05 DNA replication + 0.05 Lipid + 0.2 Cofactor Pool + 20 H2O + 20 ATP → Biomass + 20 ADP + 20 Phosphate | cytosol | - | - | -
rxn47850_c | Quinol + H+ + Cl- + Oxidized glutathione ⇌ 2 GSH | cytosol | - | - | -
rxn05296_c: Protein synthesis (B. subtilis) | 0.4928 L-Glutamate + 0.7723 Glycine + 0.5051 L-Alanine + 0.6114 L-Lysine + 0.2801 L-Aspartate + 0.3653 L-Arginine + 0.4928 L-Glutamine + 0.4091 L-Serine + 0.2145 L-Methionine + 0.1028 L-Tryptophan + 0.3329 L-Phenylalanine + 0.2097 L-Tyrosine + 0.1073 L-Cysteine + 0.6555 L-Leucine + 0.1546 L-Histidine + 0.3041 L-Proline + 0.2801 L-Asparagine + 0.5807 L-Valine + 0.3526 L-Threonine + 0.5107 L-Isoleucine ⇌ Protein | cytosol | - | - | -
rxn05787_c: rxn05787 | Protein ⇌ L-Glutamyl-tRNA-Glu | cytosol | - | - | -
rxn31475_c: L Glutamate Trna Glu Ligase Amp Forming | 33 ATP + 26 L-Glutamate + 12 tRNA-Glu ⇌ 22 PPi + 43 AMP + 39 H+ + 6 L-Glutamyl-tRNA-Glu | cytosol | - | - | -
rxn13032_c: Glutamyl-tRNA synthetase, mitochondrial | ATP + L-Glutamate ⇌ PPi + AMP + L-Glutamyl-tRNA-Glu | cytosol | - | - | -
rxn12192_c: protein synthesis reaction | 4.2 ATP + 0.05 L-Lysyl-tRNA + 0.13 L-Alanyl-tRNA + 0.07 L-Leucyl-tRNA + 0.03 L-Arginyl-tRNA + 0.04 Gln-tRNA(Gln) + 0.2 Glycyl-tRNA(Gly) + 0.02 L-Methionyl-tRNA + 0.04 L-Seryl-tRNA(Ser) + 0.08 L-Valyl-tRNA(Val) + 0.04 L-Prolyl-tRNA(Pro) + 0.02 L-Tyrosyl-tRNA(Tyr) + 0.04 L-Aspartyl-tRNA(Asp) + 0.04 L-Glutamyl-tRNA-Glu + 0.01 L-Histidyl-tRNA(His) + 0.05 L-Threonyl-tRNA(Thr) + 0.02 L-Cysteinyl-tRNA(Cys) + 0.05 L-Isoleucyl-tRNA(Ile) + 0.04 Asn-tRNA(Asn) + 0.02 L-Phenylalanyl-tRNA(Phe) + 0.01 L-Tryptophanyl-tRNA(Trp) ⇌ 4.2 ADP + 4.2 Phosphate + 0.0988 Protein + 0.02 tRNA(Tyr) + 0.13 tRNA(Ala) + 0.03 tRNA(Arg) + 0.04 tRNA(Asn) + 0.04 tRNA(Asp) + 0.02 tRNA(Cys) + 0.04 tRNA(Gln) + 0.04 tRNA-Glu + 0.2 tRNA(Gly) + 0.01 tRNA(His) + 0.05 tRNA(Ile) + 0.07 tRNA(Leu) + 0.05 tRNA(Lys) + 0.02 tRNA(Met) + 0.02 tRNA(Phe) + 0.04 tRNA(Pro) + 0.04 tRNA(Ser) + 0.05 tRNA(Thr) + 0.01 tRNA(Trp) + 0.08 tRNA(Val) | cytosol | - | - | -
rxn27511_c: alpha-1,4-glucan-protein synthase (UDP-forming) | Protein + UDP-GLUCOSE ⇌ UDP + Cpd-8540 | cytosol | 2.4.1.112 | - | -
rxn27512_c: alpha-1,4-glucan-protein synthase (UDP-forming) | UDP-GLUCOSE + General-Protein-Substrates ⇌ Cpd-8540 + UDP | cytosol | 2.4.1.112 | - | -
rxn31601_c: Protein Synthesis C | 1.527 L-Glutamate + 0.044 Glycine + 1.153 L-Alanine + 5.7e-05 L-Lysine + 0.414 L-Aspartate + 0.096 L-Arginine + 0.612 L-Serine + 0.123 L-Methionine + 0.004 L-Tryptophan + 0.313 L-Phenylalanine + 0.244 L-Tyrosine + 1.509 L-Leucine + 0.091 L-Histidine + 0.762 L-Proline + 0.249 L-Valine + 0.175 L-Threonine + 0.464 L-Isoleucine + 0.031 L-Cystine ⇌ Protein | cytosol | - | - | -
protein_rxn: Protein biosynthesis | 0.5 L-Alanine + 0.25 L-Arginine + 0.5 L-Asparagine + 0.5 L-Aspartate + 0.05 L-Cysteine + 0.25 L-Glutamine + 0.5 L-Glutamate + 0.5 Glycine + 0.05 L-Histidine + 0.5 L-Isoleucine + 0.5 L-Leucine + 0.5 L-Lysine + 0.25 L-Methionine + 0.5 L-Phenylalanine + 0.25 L-Proline + 0.5 L-Serine + 0.5 L-Threonine + 0.05 L-Tryptophan + 0.25 L-Tyrosine + 0.5 L-Valine + H2O + 20 ATP → Protein biosynthesis + 20 ADP + 20 Phosphate | cytosol | - | - | -
rxn16439_c: L-lysine:[tRNA(Ile2)]-cytidine34 ligase (AMP-forming) | [tRNA(Ile2)]-cytidine34 + L-Lysine + ATP ⇌ [tRNA(Ile2)]-lysidine34 + H2O + PPi + AMP | cytosol | 6.3.4.19 | era:ERE_24230 or cpn:CPn0997 | -
rxn31408_c: Hydrogen Sulfide Nadp Oxidoreductase | NADP + H2S + 3 H2O ⇌ NADPH + Sulfite + 5 H+ | cytosol | - | cpn:CPn0548 or rpc:RPC_0660 | -
rxn31085_c: SULFITE-REDUCTASE-(FERREDOXIN)-RXN | H2S + 6 Oxidized-ferredoxins ⇌ Sulfite + 6 Reduced-ferredoxins | cytosol | - | - | -
rxn23227_c: RXN-12878 | H2O + L-Glutamate + 2 Oxidized-ferredoxins ⇌ NH3 + 2-Oxoglutarate + 2 H+ + 2 Reduced-ferredoxins | cytosol | - | - | -
rxn31383_c: L Glutamate Ferredoxin Oxidoreductase Transaminating | 10 2-Oxoglutarate + 10 L-Glutamine + 20 H+ + 7 Reducedferredoxin ⇌ 20 L-Glutamate + 7 Oxidizedferredoxin | cytosol | - | - | -
rxn31548_c: E 4 Hydroxy 3 Methylbut 2 En 1 Yl Diphosphate Oxidized Ferredoxin Oxidoreductase Hydrating | 10 H+ + 5 2-C-methyl-D-erythritol2-4-cyclodiphosphate + 2 Reducedferredoxin ⇌ 5 H2O + 5 1-Hydroxy-2-methyl-2-butenyl 4-diphosphate + 2 Oxidizedferredoxin | cytosol | - | - | -
rxn41598_c | 40 H2O + 40 ATP + N2 + 12 Reduced-ferredoxins ⇌ 40 ADP + 40 Phosphate + 2 NH3 + 26 H+ + 3 H2 + 12 Oxidized-ferredoxins | cytosol | 1.18.6.2 | - | -
rxn13847_c: Threonine dehydrogenase | H2 + Acetyl-CoA + Glycine → CoA + L-Threonine | cytosol | - | - | -
rxn32810_c: 3'(2'),5'-BISPHOSPHATE-NUCLEOTIDASE-RXN | Adenosine 3-5-bisphosphate + H2O → Phosphate + AMP | cytosol | 3.1.3.7 | cpn:CPn0920 or dal:Dalk_2742 or kst:KSMBR1_2007 | -
rxn02875_c: N-Acetylmuramoyl-Ala amidohydrolase | N-Acetylmuramoyl-Ala + H2O ⇌ N-Acetyl-D-muramoate + L-Alanine | cytosol | 3.5.1.28 | anm:GFC28_3580 or gtk:GT3570_06365 or bcoh:BC6307_11290 or thet:F1847_00260 or bcy:Bcer98_3768 or clp:CPK_ORF00926 | -
rxn30247_c: aminopeptidase (met-ala) | L-met-L-ala + H2O ⇌ L-Alanine + L-Methionine | cytosol | - | - | -
rxn35484_c: Selenocysteine reductase | Pyridoxine phosphate + Selenocysteine ⇌ Pyridoxal phosphate + L-Alanine + H+ + Selenide | cytosol | - | - | -
rxn28171_c: RXN-11040 | Selenide ⇌ Selenocysteine | cytosol | - | - | -
rxn31529_c: Octanoyl [Acp] Sulfur Sulfurtransferase | 2 S + S-Adenosyl-L-methionine + Octanoyl-ACP ⇌ L-Methionine + H+ + 5'-Deoxyadenosine + Lipoyl-ACP | cytosol | - | cpn:CPn0832 | -
rxn31528_c: Protein N6 Octanoyl Lysine Sulfur Sulfurtransferase | S-Adenosyl-L-methionine + 2 S + Protein N6-(octanoyl)lysine ⇌ L-Methionine + H+ + 5'-Deoxyadenosine + Protein N6-(lipoyl)lysine | cytosol | - | cpn:CPn0832 | -
rxn15043_c: (Deoxyribonucleotide)n:5'-phospho-(deoxyribonucleotide)m ligase (AMP-forming, NMN-forming) | DNA 5'-phosphate + NAD ⇌ Nicotinamide ribonucleotide + DNA + AMP | cytosol | 6.5.1.2 | cpn:CPn0149 or rum:CK1_05510 | -
rxn26310_c: Pled | 2 GTP ⇌ cdiGMP + 2 PPi + 2 H+ | cytosol | 2.7.7.65 | pcay:FRD00_14370 | -
rxn35518_c: Aconitate Hydratase, Glyoxysome | Citrate ⇌ Isocitrate | cytosol | 4.2.1.3 | hyf:DTO96_101282 | -
rxn31708_c: CTP: 2-C-Methyl-D-erythritol 4-phosphate cytidylyltransferase | 4--cytidine5-diphospho-2-C-methyl-D-erythritol + PPi → ADP + CTP + 2-C-methyl-D-erythritol4-phosphate | cytosol | 2.7.7.60 | cpn:CPn0579 | -
rxn16219_c: CTP,CTP,ATP:tRNA cytidylyl,cytidylyl,adenylyltransferase | tRNA precursor + ATP + 2 CTP ⇌ tRNA with a 3' CCA end + 3 PPi | cytosol | 2.7.7.72 | mkc:kam1_162 | -
rxn16223_c: ATP:tRNA adenylyltransferase | tRNA with a 3' CC + ATP ⇌ PPi + H+ + tRNA with a 3' CCA end | cytosol | 2.7.7.72 | mkc:kam1_162 | -
rxn16220_c: CTP:tRNA cytidylyltransferase | CTP + tRNA precursor ⇌ tRNA with a 3' cytidine + PPi | cytosol | 2.7.7.72 | mkc:kam1_162 | -
rxn16221_c: CTP:tRNA cytidylyltransferase | CTP + tRNA with a 3' cytidine ⇌ tRNA with a 3' CC + PPi + H+ | cytosol | 2.7.7.72 | mkc:kam1_162 | -
rna_rxn: RNA transcription | 0.5 CTP + 0.5 UTP + 2 ATP + 0.5 GTP + H2O → RNA transcription + 2 ADP + 2 Phosphate + PPi | cytosol | - | - | -
rxn15882_c: ATP:N-acetyl-D-glucosamine 1-phosphotransferase | N-Acetyl-beta-D-glucosamine + ATP ⇌ 2-acetamido-2-deoxy-1-O-phosphonato-alpha-D-glucopyranose + ADP + H+ | cytosol | 2.7.1.162 | aua:M673_00105 | -
rxn31314_c: Starch Synthase | ADPglucose ⇌ Amylose + ADP | cytosol | 2.4.1.21 | cpn:CPn0948 | -
rxn31229_c: 1,4-alpha-glucan branching enzyme / starch branching enzyme class II (SBE2-1) | 2 Amylose ⇌ Starch | cytosol | 2.4.1.18 | cpn:CPn0475 | -
rxn33894_c: ADP Glucose Pyrophosphorylase | 50 ATP + 50 Glucose-1-phosphate ⇌ 50 ADP + 50 PPi + Starch | cytosol | 2.7.7.27 | - | -
rxn06522_c: Monocarboxylic acid amide amidohydrolase | Monocarboxylic acid amide + H2O ⇌ Carboxylic acid + NH3 | cytosol | 3.5.1.4 | lagg:B0E33_10030 | -
rxn31691_c: 3-octaprenyl-4-hydroxybenzoate carboxy-lyase | 2-Octaprenylphenol + CO2 → 3-Octaprenyl-4-hydroxybenzoate + ADP | cytosol | 4.1.1.- | cpn:CPn0264 | -
rxn38078_c: Dihydrolipoamide Dehydrogenase | NAD + Dihydrolipoamide ⇌ NADH + H+ + Lipoamide | cytosol | 1.8.1.4 | cpn:CPn0833 | -
rxn30541_c: 3-Methyl-2-Oxobutanoate:Lipoamide Oxidoreductase(Decarboxylating And Acceptor-2-Methylpropanoylating) | 3-Methyl-2-oxobutanoate + H+ + Lipoamide → S-(2-Methylpropionyl)-dihydrolipoamide + CO2 | cytosol | 1.2.4.4 | sta:STHERM_c19760 or cpn:CPn0033 | -
rxn31250_c: 2-oxoisovalerate dehydrogenase, putative / 3-methyl-2-oxobutanoate dehydrogenase, putative / branched-chain alpha-keto acid dehydrogenase E1 alpha subunit, putative | 2-Oxo-3-methylvalerate + H+ + Lipoamide ⇌ S-(2-Methylbutanoyl)-dihydrolipoamide + CO2 | cytosol | 1.2.4.4 | sta:STHERM_c19760 or cpn:CPn0033 | -
rxn06031_c: 4-Methyl-2-Oxopentanoate:[Dihydrolipoyllysine-Residue (2-Methylpropanoyl)Transferase] Lipoyllysine 2-Oxidoreductase (Decarboxylating, Acceptor-2-Methylpropanoylating) | 4MOP + Lipoamide ⇌ S-(3-Methylbutanoyl)-dihydrolipoamide-E + CO2 | cytosol | 1.2.4.4 | sta:STHERM_c19760 or cpn:CPn0033 | -
rxn38276_c: PYRUVATEDECARB-RXN | Pyruvate + H+ + Lipoamide → S-Acetyldihydrolipoamide + CO2 | cytosol | 1.2.4.1 | cpn:CPn0305 or cpn:CPn0304 | -
rxn14132_c: [enzyme]-S-sulfanylcysteine:tRNA-uridine sulfurtransferase(ATP-hydrolysing) | tRNA uridine + C15812 + ATP ⇌ C15811 + tRNA containing s2U + PPi + AMP | cytosol | 2.8.1.4 | cpn:CPn0438 | -
rxn14208_c: tRNA uridine 5-carboxymethylaminomethyl modification | Glycine + 5-Formyltetrahydrofolate + tRNA containing s2U + AH2 ⇌ Tetrahydrofolate + tRNA containing cnm5s2U + H2O + A | cytosol | - | cpn:CPn0617 or cpn:CPn0838 or ccz:CCALI_00357 or scs:Sta7437_0710 or oci:FEZ18_13495 | -
rxn13976_c: tRNA containing 5-carboxymethylaminomethyl-2-thiouridine:oxygenoxidoreductase | tRNA containing cnm5s2U + H2O + O2 ⇌ H2O2 + Glyoxalate + tRNA containing 5-aminomethyl-2-thiouridine | cytosol | 1.5.3.- | rmg:Rhom172_0772 | -
rxn19210_c: ASPAROXO-RXN | L-Asparagine + Glyoxalate ⇌ Glycine + 2-Oxosuccinamate | cytosol | 2.6.1.- | - | -
rxn12215_c: 5-methyltetrahydropteroyltri-l-glutamate synthesis | NADH + L-Serine + H+ + Tetrahydropteroyltri-L-glutamate ⇌ H2O + NAD + Glycine + 5-Methyltetrahydropteroyltri-L-glutamate | cytosol | - | - | -
rxn14216_c: S-adenosyl-L-methionine:tRNA 5-methylaminomethyl-2-thiouridinemethyltransferase | tRNA containing 5-aminomethyl-2-thiouridine + S-Adenosyl-L-methionine ⇌ tRNA containing 5-methylaminomethyl-2-thiouridylate + S-Adenosyl-homocysteine + H+ | cytosol | 2.1.1.61 | rmg:Rhom172_0772 | -
rxn07214_c: S-adenosyl-L-methionine:rRNA (guanine-N2-)-methyltransferase | S-Adenosyl-L-methionine + rRNA ⇌ rRNA containing N2-methylguanine + S-Adenosyl-homocysteine | cytosol | 2.1.1.171, 2.1.1.172, 2.1.1.173 | mig:Metig_0537 or ahk:NCTC10172_00940 or gsn:YC6258_03849 or cmu:TC_0774 | -
rxn11548_c: S-Adenosyl-L-methionine:tRNA (guanine-N1-)-methyltransferase | tRNA guanine + S-Adenosyl-L-methionine ⇌ tRNA containing N1-methylguanine + S-Adenosyl-homocysteine + H+ | cytosol | - | cpn:CPn0117 | -
rxn35355_c: Glucose 6-Phosphate Dehydrogenase (G6P-A) | 6-O-phosphonato-alpha-D-glucopyranose + NADP ⇌ NADPH + H+ + 6-phospho-D-glucono-1-5-lactone | cytosol | 1.1.1.49 | cpn:CPn0238 | -
rxn06485_c: tRNA-guanine:queuine tRNA-ribosyltransferase | Base Q + tRNA guanine ⇌ tRNA queuine + Guanine | cytosol | 2.4.2.29 | cpn:CPn0219 | -
rxn11663_c: 4-(phosphonooxy)threonine:NAD oxidoreductase | NAD + 4-(Phosphonooxy)-threonine → NADH + CO2 + 3-Amino-2-oxopropyl phosphate | cytosol | 1.1.1.262 | rhj:HZY79_12550 | -
rxn37889_c: 1.3.1.10-RXN | NADP + Acyl-[acyl-carrier protein] ⇌ trans-2,3-Dehydroacyl-[acyl-carrier protein] + NADPH + H+ | cytosol | 1.3.1.10, 1.3.1.104, 1.3.1.39 | cpn:CPn0406 | -
rxn31546_c: R08589_c | 14 1,4-Dihydroxy-6-naphthoate + 25 H+ → 12 Cyclic de-hypoxanthine futalosine | cytosol | - | tid:Thein_1288 | -
rxn16520_c: UDP-N-acetyl-D-glucosamine:protein-O-beta-N-acetyl-D-glucosaminyl transferase | [Protein]-L-serine + UDP-N-acetylglucosamine ⇌ [Protein]-3-O-(N-acetyl-D-glucosaminyl)-L-serine + UDP | cytosol | 2.4.1.255 | aba:Acid345_4728 | -
rxn31651_c: diphosphate:D-fructose-6-phosphate 1-phosphotransferase | PPi + D-fructose-6-phosphate → ADP + Phosphate + D-fructose-1,6-bisphosphate | cytosol | 2.7.1.90 | cpn:CPn0160 | -
rxn23024_c: Pyridoxal 5'-Phosphate Synthase (Glutamine Hydrolyzing) | NH3 + ribose-5-phosphate + Glyceraldehyde3-phosphate → Pyridoxal phosphate + 4 H2O + Phosphate + H+ | cytosol | 4.3.3.6 | - | -
rxn03784_c: rxn03784 | H2O + NADP + Styrene oxide → NADPH + O2 + FAD + H+ + Styrene | cytosol | 1.14.13.- | - | -
rxn11310_c: rxn11310 | 15 NADPH + 15 H+ + 8 Malonyl-acyl-carrierprotein- + Acyl-[acyl-carrier protein] ⇌ Octadecenoyl-ACP + 8 H2O + 15 NADP + 8 CO2 + 8 ACP | cytosol | - | - | -
rxn14402_c: acyl-ACP:1-acyl-sn-glycerol-3-phosphate 2-O-acyltransferase | Acyl-[acyl-carrier protein] + 1-Acyl-sn-glycerol 3-phosphate ⇌ 1,2-diacyl-sn-glycerol 3-phosphate + ACP | cytosol | 2.3.1.51 | cpn:CPn0921 or cpn:CPn0569 | -
rxn07123_c: glycoprotein-phosphatidylinositol phosphatidohydrolase | H2O ⇌ 1,2-diacyl-sn-glycerol 3-phosphate | cytosol | 3.1.4.50 | - | -
rxn10109_c: Phosphatidic acid synthase (Ecoli) | Glycerol-3-phosphate + 0.04 Myristoyl-ACP + Octadecenoyl-ACP + 0.14 Hexadecenoyl-ACP + 0.72 Palmitoyl-ACP + 0.1 Tetradecenoyl-ACP ⇌ 1,2-diacyl-sn-glycerol 3-phosphate + 2 ACP | cytosol | - | - | -
rxn14401_c: acyl-ACP:sn-glycerol-3-phosphate 1-O-acyltransferase | Glycerol-3-phosphate + Acyl-[acyl-carrier protein] ⇌ 1-Acyl-sn-glycerol 3-phosphate + ACP | cytosol | 2.3.1.15 | cpn:CPn0962 or cpn:CPn0958 | -
rxn08086_c: 1-hexadecanoyl-sn-glycerol 3-phosphate O-acyltransferase (n-C16:0) | 1-hexadecanoyl-sn-glycerol 3-phosphate + H+ + Palmitoyl-ACP ⇌ 1,2-dihexadecanoyl-sn-glycerol 3-phosphate + ACP | cytosol | 2.3.1.51 | - | -
rxn08549_c: glycerol-3-phosphate acyltransferase (C16:0) | 2 H+ + Glycerol-3-phosphate + Palmitoyl-ACP ⇌ ACP + 1-hexadecanoyl-sn-glycerol 3-phosphate | cytosol | 2.3.1.15 | - | -
rxn08547_c: glycerol-3-phosphate acyltransferase (C14:0) | Glycerol-3-phosphate + Myristoyl-ACP ⇌ ACP + 1-tetradecanoyl-sn-glycerol 3-phosphate | cytosol | 2.3.1.15 | - | -
rxn09434_c: fatty-acyl-ACP synthase (n-C14:1ACP), mitochondrial | 3 NADPH + O2 + 2 H+ + Dodecanoyl-ACP + Malonyl-acyl-carrierprotein- ⇌ Tetradecenoyl-ACP + 3 H2O + 3 NADP + CO2 + ACP | cytosol | - | - | -
rxn31460_c: Butyryl [Acyl Carrier Protein] Malonyl [Acyl Carrier Protein] C Acyltransferase Decarboxylating | 18 H+ + 15 Butyryl-ACP + 4 Malonyl-acyl-carrierprotein- ⇌ 4 CO2 + 4 3-Oxohexanoyl-[acp] + 15 ACP | cytosol | - | - | -
rxn09430_c: fatty-acyl-ACP synthase (n-C16:1ACP), mitochondrial | 3 NADPH + O2 + 2 H+ + Myristoyl-ACP + Malonyl-acyl-carrierprotein- ⇌ Hexadecenoyl-ACP + 3 H2O + 3 NADP + CO2 + ACP | cytosol | - | - | -
rxn08797_c: Lysophospholipase L1 (2-acylglycerophosphotidate, n-C14:0) (periplasm) | 1-tetradecanoyl-sn-glycerol 3-phosphate + H2O ⇌ Myristic acid + H+ + Glycerol-3-phosphate | cytosol | 3.1.1.5 | - | -
rxn09109_c: Phosphatidylglycerol synthase (n-C14:0) | CDP-1,2-ditetradecanoylglycerol + Glycerol-3-phosphate ⇌ Phosphatidylglycerophosphate ditetradecanoyl + CMP | cytosol | 2.7.8.5 | - | -
lipid_rxn: Lipid composition | 0.005 Phosphatidylglycerophosphate dihexadecanoyl + 0.005 Phosphatidylglycerol dioctadecanoyl + 0.005 Diglucosyl-1,2 dipalmitoylglycerol + 0.005 Diglucosyl-1,2 dimyristoylglycerol + 0.005 Phosphatidylglycerophosphate ditetradecanoyl + 0.005 Monoglucosyl-1,2 dipalmitoylglycerol + 0.005 Monoglucosyl-1,2 dimyristoylglycerol → Lipid | cytosol | - | - | -
rxn09111_c: Phosphatidylglycerol synthase (n-C16:0) | Glycerol-3-phosphate + CDP-1,2-dihexadecanoylglycerol ⇌ CMP + Phosphatidylglycerophosphate dihexadecanoyl | cytosol | 2.7.8.5 | - | -
rxn09145_c: Phospholipase A2 (phosphatidate, n-C14:0) (periplasm) | 1,2-ditetradecanoyl-sn-glycerol 3-phosphate + H2O ⇌ 2 H+ + Myristic acid + 1-tetradecanoyl-sn-glycerol 3-phosphate | cytosol | 3.1.1.4 | - | -
rxn08297_c: diacylglycerol kinase (n-C16:0) | ATP + 1,2-Diacyl-sn-glycerol dihexadecanoyl ⇌ ADP + 1,2-dihexadecanoyl-sn-glycerol 3-phosphate | cytosol | 2.7.1.107 | - | -
rxn20819_c: RXN-10033 | NH3 + H+ + 5-Dehydroquinate → 4 H2O + ABEE | cytosol | - | - | -
rxn10280_c: palmitoyl-UDP-glucosyltransferase (monoglucosyl) | UDP-glucose + 1,2-Diacyl-sn-glycerol dihexadecanoyl ⇌ Monoglucosyl-1,2 dipalmitoylglycerol + UDP | cytosol | - | - | -
rxn10271_c: palmitoyl-UDP-glucosyltransferase (diglucosyl) | UDP-glucose + Monoglucosyl-1,2 dipalmitoylglycerol ⇌ UDP + Diglucosyl-1,2 dipalmitoylglycerol | cytosol | - | - | -
rxn10281_c: myristoyl-UDP-glucosyltransferase (monoglucosyl) | 1,2-Diacyl-sn-glycerol ditetradecanoyl + UDP-glucose ⇌ Monoglucosyl-1,2 dimyristoylglycerol + UDP | cytosol | - | - | -
rxn10272_c: myristoyl-UDP-glucosyltransferase (diglucosyl) | UDP-glucose + Monoglucosyl-1,2 dimyristoylglycerol ⇌ UDP + Diglucosyl-1,2 dimyristoylglycerol | cytosol | - | - | -
rxn10737_c: CDP diacylglycerol inositon 3-phosphatidyltransferase | L-Inositol + CDP-1,2-dihexadecanoylglycerol ⇌ 1-Phosphatidyl-myo-inositol + CMP + H+ | cytosol | - | - | -
rxn11204_c: Aminotransferase | L-Tryptophan + 4-methylthio 2-oxobutyrate → L-Methionine + p-hydroxyphenylpyruvate | cytosol | - | - | -
rxn18158_c: Flavastacin | General-Protein-Substrates + H2O ⇌ 2 Peptides | cytosol | 3.4.24.-, 3.4.24.76 | - | -
rxn26045_c: RXN0-3261 | General-Protein-Substrates ⇌ L-Arginine + Peptides | cytosol | 3.4.11.- | - | -
rxn08200_c: CDP-Diacylglycerol pyrophostatase (n-C14:0) | CDP-1,2-ditetradecanoylglycerol + H2O ⇌ CMP + H+ + 1,2-ditetradecanoyl-sn-glycerol 3-phosphate | cytosol | 3.6.1.26 | - | -
rxn08295_c: diacylglycerol kinase (n-C14:0) | ATP + 1,2-Diacyl-sn-glycerol ditetradecanoyl ⇌ ADP + 1,2-ditetradecanoyl-sn-glycerol 3-phosphate | cytosol | 2.7.1.107 | - | -
dna_rxn: DNA replication | dATP + 0.5 dCTP + TTP + 0.5 dGTP + 4 ATP + H2O → DNA replication + 4 ADP + 4 Phosphate + PPi | cytosol | - | - | -
rxn06477_c: rxn06477 | Cycloartenol ⇌ Zymosterol | cytosol | - | - | -
rxn03190_c: rxn03190 | Zymosterol + 2 CO2 → 6 NADPH + 6 O2 + 6 H+ | cytosol | 1.1.1.170, 1.1.1.270, 1.14.13.72 | - | -
rxn05017_c: acyl-CoA:malonyl-CoA C-acyltransferase (decarboxylating, oxoacyl- | Dihydromonacolin L → 11 NADPH + S-Adenosyl-L-methionine + Acetyl-CoA + 10 H+ + 8 Malonyl-CoA | cytosol | 2.3.1.161 | - | -
rxn13428_c: biotin-synthase--ala-L-producing | 2 S-Adenosyl-L-methionine + L-Cysteine + Dethiobiotin → L-Alanine + 2 L-Methionine + BIOT + 2 Deoxyadenosine | cytosol | - | - | -
rxn47121_c | UTP + Deoxyadenosine ⇌ UDP + H+ + dAMP | cytosol | - | - | -
rxn34705_c: Acetyl-Coa Carboxylase (Biotin-Dependent) | Acetyl-CoA + Carboxybiotin-carboxyl-carrier protein ⇌ Malonyl-CoA + Holo-[carboxylase] | cytosol | 6.4.1.2 | cpn:CPn0414 or cpn:CPn0058 | -
rxn34708_c: biotin carboxylase | H2CO3 + Holo-[carboxylase] + ATP ⇌ Phosphate + Carboxybiotin-carboxyl-carrier protein + ADP + H+ | cytosol | 6.3.4.14 | cpn:CPn0182 | -
rxn10106_c: Fatty acid oxidation (octadecanoate) | 8 NADH + PPi + AMP + 9 Acetyl-CoA + 9 H+ + 8 FADH2 → ocdca + 8 H2O + ATP + 8 NAD + 9 CoA + 8 FAD | cytosol | - | - | -
rxn09163_c: Phospholipase A2 (phosphatidylglycerol, n-C18:0) (periplasm) | H2O + Phosphatidylglycerol dioctadecanoyl ⇌ 1-Acyl-sn-glycero-3-phosphoglycerol octadecanoyl + H+ + ocdca | cytosol | 3.1.1.4 | - | -
rxn08815_c: Lysophospholipase L1 (2-acylglycerophosphoglycerol, n-C18:0) (periplasm) | 1-Acyl-sn-glycero-3-phosphoglycerol octadecanoyl + H2O ⇌ H+ + ocdca + Glycerophosphoglycerol | cytosol | 3.1.1.5 | - | -
rxn10105_c: Fatty acid oxidation (tetradecanoate) | 6 NADH + PPi + AMP + 7 Acetyl-CoA + 7 H+ + 6 FADH2 → 6 H2O + ATP + 6 NAD + 7 CoA + 6 FAD + Myristic acid | cytosol | - | - | -
rxn05284_c: UGT2_BS | 3 UDP-glucose + 0.01 1,2-Diacyl-sn-glycerol ⇌ 0.01 t12dg_BS + 3 UDP + 3 H+ | cytosol | - | - | -
rxn12669_c: UDP-glucosyltransferase (triglucosyl) | UDP-glucose + d12dg_BS ⇌ UDP + H+ + t12dg_BS | cytosol | - | - | -
rxn09180_c: protoporphyrinogen oxidase (anaerobic) | 3 Fumarate + ProtoporphyrinogenIX ⇌ 3 Succinate + Protoporphyrin | cytosol | 1.3.3.4 | - | -
rxn12990_c: Ferrochelatase, mitochondrial | Protoporphyrin ⇌ Heme | cytosol | - | - | -
rxn17091_c: 4-Hydroxybenzoate,Nad(P)H:Oxygen Oxidoreductase (1-Hydroxylating, Decarboxylating) | O2 + 2 H+ + 4-Hydroxybenzoate + NADH-P-OR-NOP ⇌ H2O + CO2 + Quinol + NAD(P)+ | cytosol | 1.14.13.64 | - | -
rxn00760_c: rxn00760 | NH3 + Pyruvate + H+ ⇌ 3-Chloro-L-alanine + H2O | cytosol | - | - | -
rxn12667_c: UDP-glucosyltransferase (monoglucosyl) | UDP-glucose + 1,2-Diacyl-sn-glycerol ⇌ UDP + H+ + m12dg_BS | cytosol | - | - | -
rxn12668_c: UDP-glucosyltransferase (diglucosyl) | m12dg_BS + UDP-glucose ⇌ d12dg_BS + UDP + H+ | cytosol | - | - | -
rxn31385_c: Ferrocytochrome C Oxygen Oxidoreductase | 3 O2 + 12 H+ + 4 Cytochrome c2+ ⇌ 6 H2O + 4 Cytochrome c3+ | cytosol | - | - | -
rxn10089_c: biotin synthase (ala-L producing) | L-Cysteine + Dethiobiotin → L-Alanine + 2 H+ + BIOT | cytosol | - | - | -

Genes: fer:FNB15_04195, nio:NITINOP_1277, gox:GOX0926, cpn:CPn0182, cpn:CPn0870, ccz:CCALI_01261, era:ERE_24230, cpn:CPn0997, cpn:CPn0617, cpn:CPn0838, ccz:CCALI_00357, scs:Sta7437_0710, oci:FEZ18_13495, cpn:CPn0548, rpc:RPC_0660, cpn:CPn0414, cpn:CPn0058, cpn:CPn0920, dal:Dalk_2742, kst:KSMBR1_2007, sta:STHERM_c19760, cpn:CPn0033, anm:GFC28_3580, gtk:GT3570_06365, bcoh:BC6307_11290, thet:F1847_00260, bcy:Bcer98_3768, clp:CPK_ORF00926, mig:Metig_0537, ahk:NCTC10172_00940, gsn:YC6258_03849, cmu:TC_0774, rmg:Rhom172_0772, cpn:CPn0149, rum:CK1_05510, cpn:CPn0921, cpn:CPn0569, pcay:FRD00_14370, hyf:DTO96_101282, cpn:CPn0579, aua:M673_00105, cpn:CPn0948, cpn:CPn0117, lagg:B0E33_10030, cpn:CPn0832, cpn:CPn0475, cpn:CPn0962, cpn:CPn0958, cpn:CPn0305, cpn:CPn0304, cpn:CPn0264, cpn:CPn0833, mkc:kam1_162, cpn:CPn0438, cpn:CPn0238, cpn:CPn0219, rhj:HZY79_12550, cpn:CPn0406, tid:Thein_1288, aba:Acid345_4728, cpn:CPn0160